One subsystem of CH (cumbof/muODE), a genome-scale metabolic model of an organism or community that the file does not name: 4 reactions and 1 gene.

1. 3alpha-Hydroxy-5beta-cholanate:NAD+ oxidoreductase, EC 1.1.1.52
   NAD + Lithocholate ⇌ H+ + NADH + 3-Oxo-5beta-cholanate  (cytosol)
   Genes: CP036523_1_311
   KEGG R04139; MetaNetX MNXR108682

2. lithocholate dehydrogenase, EC 1.1.1.-
   NADP + Lithocholate ⇌ H+ + NADPH + 3-Oxo-5beta-cholanate  (cytosol)
   Genes: CP036523_1_311

3. 3alpha-hydroxycholanate dehydrogenase (NADP+) utilizing DCA
   NADP + Deoxycholate ⇌ H+ + NADPH + (5beta,12alpha)-12-hydroxy-3-oxocholan-24-oate  (cytosol)
   Genes: CP036523_1_311

4. 3alpha-hydroxycholanate dehydrogenase (NAD+) utilizing DCA, EC 1.1.1.52
   NAD + Deoxycholate ⇌ H+ + NADH + (5beta,12alpha)-12-hydroxy-3-oxocholan-24-oate  (cytosol)
   Genes: CP036523_1_311

Subsystem: ISOBILE-BIOSYN